BIOMASS in an organism or community that the file does not name
Subsystem of reduced_model_S7 (LewisLabUCSD/iCHO3K), a genome-scale metabolic model of an organism or community that the file does not name. It holds 5 reactions and 93 genes.

1. Dna-Directed DNA Polymerase (DNAsyn)
   1.372 atp c10h12n5o13p3 + 0.2935 datp c10h12n5o12p3 + 0.2065 dctp c9h12n3o13p3 + 0.2065 dgtp c10h12n5o13p3 + 0.2935 dttp c10h13n2o14p3 + 1.372 h2o → DNA + 1.372 H+ + 1.372 adp c10h12n5o10p2 + 1.372 phosphate + diphosphate  (nucleus)
   Genes: Rev3l and Pola2 and Polq and Pold1 and Polb and Pold3 and Pole2 and Poli and Pola1 and Pold2 and Rfc5 and Tent4a and LOC103163165 and Polk and Polm and Poln and Polg and Pole3 and Poll and Polh and Pold4 and Pole and Polg2 and Mybbp1a

2. biomass function of CHO non-producing cell line (biomass_cho)
   29.8303 atp c10h12n5o13p3 [cytosol] + 29.8303 h2o [cytosol] + 0.0954 DNA [nucleus] + 0.025686 glycogen, structure 2 (glycogenin-1,6-{7[1,4-glc], 4[1,4-glc]}) [cytosol] + 4.8676 Biomass Protein [cytosol] + rna (biomass) [cytosol] + 0.195325 Biomass Lipids [cytosol] → 29.8303 H+ [cytosol] + 29.8303 phosphate [cytosol] + 29.8303 adp c10h12n5o10p2 [cytosol]

3. Lipid synthesis (LipidSyn)
   0.0146 1-alkyl 2-acylglycerol 3-phosphocholine [cytosol] + 0.167875 chsterol c [cytosol] + 0.010113 cardiolipin [cytosol] + 0.00685 Diacylglycerol [cytosol] + 0.0011 lysophosphatidylethanolamine [cytosol] + 0.0234 phosphatidate(2-) [cytosol] + 0.01535 1-phosphatidyl-1d-myo-inositol(1-) [cytosol] + 0.321388 phosphatidylcholine [cytosol] + 0.151313 phosphatidylethanolamine [cytosol] + 0.0186 phosphatidylglycerol(1-) [extracellular space] + 0.041225 phosphatidylserine [cytosol] + 0.214088 sphingomyelin betaine [cytosol] + 0.0141 triglyceride [cytosol] → Biomass Lipids [cytosol]

4. Protein synthesis (PROTsyn)
   0.0625 l-argininium(1+) + 0.0511 l-aspartate(1-) + 1.306 atp c10h12n5o13p3 + 0.0511 l-asparagine + 2.306 h2o + 0.0645 l-glutamine + 0.0645 l-glutamate(1-) + 0.0771 l-alanine + 0.0543625 l-proline + 0.01845 l-methionine + 0.0182375 l-histidine + 0.0656 l-serine + 0.088025 glycine + 0.050425 l-threonine + 0.0202 l-cysteine + 0.038 l-isoleucine + 0.083 l-leucine + 0.0716 l-lysinium(1+) + 0.0337 l-phenylalanine + 0.0083 l-tryptophan + 0.0275125 l-tyrosine + 0.0518 l-valine + 2 gtp c10h12n5o14p3 → amp c10h12n5o7p + 3.306 H+ + diphosphate + 2.306 phosphate + 0.306 adp c10h12n5o10p2 + Biomass Protein + 2 gdp c10h12n5o11p2  (cytosol)
   Genes: (Eif4g1 or Eif4g2 or Eif4g3) and Eif4e and Eif4ebp1 and Eif4ebp2 and Eif4ebp3 and Eif4e2 and Eif4e3 and Eif4e1b and (Eif4a1 or Eif4a3 or Eif4a2) and Eif3f and Eif4h and Eif4b and Eif3a and Eif3b and Eif3e and Eif3i and Eif3h and Eif3g and Eif3m and Eif3k and Eif3l and (Eef1a1 or Eef1a2) and Eef1b2 and Eef1d and Eef1e1 and Eef1g and Eef2

5. RNA synthesis (RNAsyn)
   0.104535 atp c10h12n5o13p3 + 0.102935 gtp c10h12n5o14p3 + 0.097355 ctp c9h12n3o14p3 + 0.085376 Uridine 5'-triphosphate → 0.3902 diphosphate + rna (biomass)  (cytosol)
   Genes: LOC100766101 and Polr3b and Polr2b and Polr3e and Polr1a and Papola and Polr2e and Polrmt and Polr2f and Polr2c and LOC100759832 and Polr3g and Papolg and Polr1b and Polr3gl and Polr3f and Polr1e and Polr2d and Polr2k and Polr3a and Polr2h and Tent2 and Polr2g and Polr3d and Polr1c and Polr2l and Polr3c and Polr1d and Papolb and Ripor1 and Polr1h and Tut7 and Tut4 and Tut1 and Polr2a and Pnpt1 and LOC100759490

Genes: Rev3l, Pola2, Polq, Pold1, Polb, Pold3, Pole2, Poli, Pola1, Pold2, Rfc5, Tent4a, LOC103163165, Polk, Polm, Poln, Polg, Pole3, Poll, Polh, Pold4, Pole, Polg2, Mybbp1a, Eif4g1, Eif4g2, Eif4g3, Eif4e, Eif4ebp1, Eif4ebp2, Eif4ebp3, Eif4e2, Eif4e3, Eif4e1b, Eif4a1, Eif4a3, Eif4a2, Eif3f, Eif4h, Eif4b, Eif3a, Eif3b, Eif3e, Eif3i, Eif3h, Eif3g, Eif3m, Eif3k, Eif3l, Eef1a1, Eef1a2, Eef1b2, Eef1d, Eef1e1, Eef1g, Eef2, LOC100766101, Polr3b, Polr2b, Polr3e, Polr1a, Papola, Polr2e, Polrmt, Polr2f, Polr2c, LOC100759832, Polr3g, Papolg, Polr1b, Polr3gl, Polr3f, Polr1e, Polr2d, Polr2k, Polr3a, Polr2h, Tent2, Polr2g, Polr3d, Polr1c, Polr2l, Polr3c, Polr1d, Papolb, Ripor1, Polr1h, Tut7, Tut4, Tut1, Polr2a, Pnpt1, LOC100759490